2-Oxocarboxylic acid metabolism - Cyanobium sp. NIES-981
KEGG pathway cyi01210
Organism: Cyanobium sp. NIES-981 (Prokaryotes > Bacteria > Cyanobacteriota > Cyanobium)
Derived from the reference map by orthology, which does not show that the pathway is active here.
Class: Pathway map

[Valine/isoleucine biosynthesis, pyruvate => valine / 2-oxobutanoate => isoleucine (module M00019, complete in this genome)]
(1) Pyruvate => (S)-2-Acetolactate. (S)-2-Acetolactate + CO2 <=> 2 Pyruvate (R00226, EC 2.2.1.6). Catalysed by acetolactate synthase I/II/III large subunit: ilvB (CBM981_0834); acetolactate synthase I/III small subunit: ilvH (CBM981_2672).
(2) (S)-2-Acetolactate <=> 3-Hydroxy-3-methyl-2-oxobutanoic acid (R05071, EC 1.1.1.86). Catalysed by ketol-acid reductoisomerase: ilvC (CBM981_1364).
(3) 3-Hydroxy-3-methyl-2-oxobutanoic acid => (R)-2,3-Dihydroxy-3-methylbutanoate. (R)-2,3-Dihydroxy-3-methylbutanoate + NADP+ <=> 3-Hydroxy-3-methyl-2-oxobutanoic acid + NADPH + H+ (R04440, EC 1.1.1.86). Catalysed by ketol-acid reductoisomerase: ilvC.
* Alternative to steps 2-3: (S)-2-Acetolactate => (R)-2,3-Dihydroxy-3-methylbutanoate. (R)-2,3-Dihydroxy-3-methylbutanoate + NADP+ <=> (S)-2-Acetolactate + NADPH + H+ (R04439, EC 1.1.1.86). Catalysed by ketol-acid reductoisomerase: ilvC.
(4) (R)-2,3-Dihydroxy-3-methylbutanoate => 3-Methyl-2-oxobutanoic acid. (R)-2,3-Dihydroxy-3-methylbutanoate <=> 3-Methyl-2-oxobutanoic acid + H2O (R04441, EC 4.2.1.9). Catalysed by dihydroxy-acid dehydratase: ilvD (CBM981_0605).
(5) 3-Methyl-2-oxobutanoic acid <=> L-Valine. L-Valine + 2-Oxoglutarate <=> 3-Methyl-2-oxobutanoic acid + L-Glutamate (R01214, EC 2.6.1.42). Catalysed by branched-chain amino acid aminotransferase: ilvE (CBM981_0565).
(6) New starting compound: 2-Oxobutanoate => (S)-2-Aceto-2-hydroxybutanoate. Pyruvate + 2-Oxobutanoate <=> (S)-2-Aceto-2-hydroxybutanoate + CO2 (R08648, EC 2.2.1.6). Catalysed by acetolactate synthase I/II/III large subunit: ilvB; acetolactate synthase I/III small subunit: ilvH.
(7) (S)-2-Aceto-2-hydroxybutanoate <=> (R)-3-Hydroxy-3-methyl-2-oxopentanoate (R05069, EC 1.1.1.86). Catalysed by ketol-acid reductoisomerase: ilvC.
(8) (R)-3-Hydroxy-3-methyl-2-oxopentanoate => (R)-2,3-Dihydroxy-3-methylpentanoate. (R)-2,3-Dihydroxy-3-methylpentanoate + NADP+ <=> (R)-3-Hydroxy-3-methyl-2-oxopentanoate + NADPH + H+ (R05068, EC 1.1.1.86). Catalysed by ketol-acid reductoisomerase: ilvC.
(9) (R)-2,3-Dihydroxy-3-methylpentanoate => (S)-3-Methyl-2-oxopentanoic acid. (R)-2,3-Dihydroxy-3-methylpentanoate <=> (S)-3-Methyl-2-oxopentanoic acid + H2O (R05070, EC 4.2.1.9). Catalysed by dihydroxy-acid dehydratase: ilvD.
(10) (S)-3-Methyl-2-oxopentanoic acid <=> L-Isoleucine. L-Isoleucine + 2-Oxoglutarate <=> (S)-3-Methyl-2-oxopentanoic acid + L-Glutamate (R02199, EC 2.6.1.42). Catalysed by branched-chain amino acid aminotransferase: ilvE.

[Citrate cycle, first carbon oxidation, oxaloacetate => 2-oxoglutarate (module M00010, complete in this genome)]
(1) Oxaloacetate + Acetyl-CoA => Citrate. Citrate + CoA <=> Acetyl-CoA + H2O + Oxaloacetate (R00351, EC 2.3.3.5). Catalysed by 2-methylcitrate synthase: gltA (CBM981_3173).
(2) Citrate => Isocitrate. Citrate <=> cis-Aconitate + H2O (R01325, EC 4.2.1.3). Catalysed by aconitate hydratase 2 / 2-methylisocitrate dehydratase: acnB (CBM981_2451). Then: Isocitrate <=> cis-Aconitate + H2O (R01900, EC 4.2.1.3). Catalysed by aconitate hydratase 2 / 2-methylisocitrate dehydratase: acnB. Alternatively: Citrate <=> Isocitrate (R01324, EC 4.2.1.3). Catalysed by aconitate hydratase 2 / 2-methylisocitrate dehydratase: acnB.
(3) Isocitrate => 2-Oxoglutarate. Isocitrate + NADP+ <=> Oxalosuccinate + NADPH + H+ (R01899, EC 1.1.1.42). Catalysed by isocitrate dehydrogenase: icd (CBM981_2234). Then: Oxalosuccinate <=> 2-Oxoglutarate + CO2 (R00268, EC 1.1.1.42). Catalysed by isocitrate dehydrogenase: icd. Alternatively: Isocitrate + NADP+ <=> 2-Oxoglutarate + CO2 + NADPH + H+ (R00267, EC 1.1.1.42). Catalysed by isocitrate dehydrogenase: icd.

[Ornithine biosynthesis, glutamate => ornithine (module M00028, complete in this genome)]
(1) L-Glutamate => N-Acetyl-L-glutamate. Acetyl-CoA + L-Glutamate <=> CoA + N-Acetyl-L-glutamate (R00259, EC 2.3.1.1). Catalysed by glutamate N-acetyltransferase / amino-acid N-acetyltransferase: argJ (CBM981_2084).
(2) N-Acetyl-L-glutamate => N-Acetyl-L-glutamate 5-phosphate. ATP + N-Acetyl-L-glutamate <=> ADP + N-Acetyl-L-glutamate 5-phosphate (R02649, EC 2.7.2.8). Catalysed by acetylglutamate kinase: argB (CBM981_0801).
(3) N-Acetyl-L-glutamate 5-phosphate => N-Acetyl-L-glutamate 5-semialdehyde. N-Acetyl-L-glutamate 5-semialdehyde + Orthophosphate + NADP+ <=> N-Acetyl-L-glutamate 5-phosphate + NADPH + H+ (R03443, EC 1.2.1.38). Catalysed by N-acetyl-gamma-glutamyl-phosphate reductase: argC (CBM981_0495).
(4) N-Acetyl-L-glutamate 5-semialdehyde => N-Acetylornithine. N-Acetylornithine + 2-Oxoglutarate <=> N-Acetyl-L-glutamate 5-semialdehyde + L-Glutamate (R02283, EC 2.6.1.11). Catalysed by acetylornithine/N-succinyldiaminopimelate aminotransferase: argD (CBM981_1345).
(5) N-Acetylornithine => L-Ornithine. N-Acetylornithine + L-Glutamate <=> L-Ornithine + N-Acetyl-L-glutamate (R02282, EC 2.3.1.35). Catalysed by glutamate N-acetyltransferase / amino-acid N-acetyltransferase: argJ.

[Leucine biosynthesis, 2-oxoisovalerate => 2-oxoisocaproate (module M00432, complete in this genome)]
(1) 3-Methyl-2-oxobutanoic acid + Acetyl-CoA => alpha-Isopropylmalate. alpha-Isopropylmalate + CoA <=> Acetyl-CoA + 3-Methyl-2-oxobutanoic acid + H2O (R01213, EC 2.3.3.13). Catalysed by 2-isopropylmalate synthase: leuA (CBM981_1233).
(2) alpha-Isopropylmalate => (2R,3S)-3-Isopropylmalate. alpha-Isopropylmalate <=> 2-Isopropylmaleate + H2O (R03968, EC 4.2.1.33). Catalysed by 3-isopropylmalate/(R)-2-methylmalate dehydratase large subunit: leuC (CBM981_1976); 3-isopropylmalate/(R)-2-methylmalate dehydratase small subunit: leuD (CBM981_1975). Then: (2R,3S)-3-Isopropylmalate <=> 2-Isopropylmaleate + H2O (R04001, EC 4.2.1.33). Catalysed by 3-isopropylmalate/(R)-2-methylmalate dehydratase large subunit: leuC; 3-isopropylmalate/(R)-2-methylmalate dehydratase small subunit: leuD.
(3) (2R,3S)-3-Isopropylmalate => 4-Methyl-2-oxopentanoate. (2R,3S)-3-Isopropylmalate + NAD+ <=> (2S)-2-Isopropyl-3-oxosuccinate + NADH + H+ (R04426, EC 1.1.1.85). Catalysed by 3-isopropylmalate dehydrogenase: leuB (CBM981_0260). Then: 4-Methyl-2-oxopentanoate + CO2 <=> (2S)-2-Isopropyl-3-oxosuccinate (R01652). Non-enzymatic.

[Pyruvate oxidation, pyruvate => acetyl-CoA (module M00307, complete in this genome)]
(1) Pyruvate + Thiamin diphosphate => 2-(alpha-Hydroxyethyl)thiamine diphosphate. Pyruvate + Thiamin diphosphate <=> 2-(alpha-Hydroxyethyl)thiamine diphosphate + CO2 (R00014, EC 1.2.4.1, 2.2.1.6). Catalysed by pyruvate dehydrogenase E1 component subunit alpha: pdhA (CBM981_2687); pyruvate dehydrogenase E1 component subunit beta: CBM981_0663; acetolactate synthase I/II/III large subunit: ilvB; acetolactate synthase I/III small subunit: ilvH.
(2) 2-(alpha-Hydroxyethyl)thiamine diphosphate + Enzyme N6-(lipoyl)lysine <=> [Dihydrolipoyllysine-residue acetyltransferase] S-acetyldihydrolipoyllysine + Thiamin diphosphate (R03270, EC 1.2.4.1). Catalysed by pyruvate dehydrogenase E1 component subunit alpha: pdhA; pyruvate dehydrogenase E1 component subunit beta: CBM981_0663.
(3) [Dihydrolipoyllysine-residue acetyltransferase] S-acetyldihydrolipoyllysine => Acetyl-CoA + Enzyme N6-(dihydrolipoyl)lysine. Acetyl-CoA + Enzyme N6-(dihydrolipoyl)lysine <=> CoA + [Dihydrolipoyllysine-residue acetyltransferase] S-acetyldihydrolipoyllysine (R02569, EC 2.3.1.12). Catalysed by pyruvate dehydrogenase E2 component (dihydrolipoyllysine-residue acetyltransferase): CBM981_2756.
* Alternative to steps 1-3: Pyruvate => Acetyl-CoA. Pyruvate + CoA + NAD+ <=> Acetyl-CoA + CO2 + NADH + H+ (R00209, EC 1.2.1.104). Catalysed by pyruvate dehydrogenase E1 component subunit alpha: pdhA; pyruvate dehydrogenase E1 component subunit beta: CBM981_0663; dihydrolipoyl dehydrogenase: lpdA (CBM981_1341); pyruvate dehydrogenase E2 component (dihydrolipoyllysine-residue acetyltransferase): CBM981_2756. Alternatively: 2 Reduced ferredoxin + Acetyl-CoA + CO2 + 2 H+ <=> 2 Oxidized ferredoxin + Pyruvate + CoA (R01196, EC 1.2.7.1). Catalysed by pyruvate-ferredoxin/flavodoxin oxidoreductase: ydbK (CBM981_1674). Alternatively: Pyruvate + CoA + Oxidized flavodoxin <=> Acetyl-CoA + CO2 + Reduced flavodoxin (R10866, EC 1.2.8.1). Catalysed by pyruvate-ferredoxin/flavodoxin oxidoreductase: ydbK.
(4) Enzyme N6-(dihydrolipoyl)lysine => Enzyme N6-(lipoyl)lysine. Enzyme N6-(dihydrolipoyl)lysine + NAD+ <=> Enzyme N6-(lipoyl)lysine + NADH + H+ (R07618, EC 1.8.1.4). Catalysed by dihydrolipoyl dehydrogenase: lpdA.

[Isoleucine biosynthesis, pyruvate => 2-oxobutanoate (module M00535, partly present)]
(1) Pyruvate => (R)-2-Methylmalate. Reaction R07399. No gene is listed for this step.
(2) (R)-2-Methylmalate => 2-Methylmaleate. (R)-2-Methylmalate <=> 2-Methylmaleate + H2O (R03896, EC 4.2.1.35). Catalysed by 3-isopropylmalate/(R)-2-methylmalate dehydratase large subunit: leuC; 3-isopropylmalate/(R)-2-methylmalate dehydratase small subunit: leuD.
(3) 2-Methylmaleate => D-erythro-3-Methylmalate. 2-Methylmaleate + H2O <=> D-erythro-3-Methylmalate (R03898, EC 4.2.1.35). Catalysed by 3-isopropylmalate/(R)-2-methylmalate dehydratase large subunit: leuC; 3-isopropylmalate/(R)-2-methylmalate dehydratase small subunit: leuD.
(4) D-erythro-3-Methylmalate => 2-Oxobutanoate. 2-Oxobutanoate + CO2 + NADH + H+ <=> D-erythro-3-Methylmalate + NAD+ (R00994, EC 1.1.1.85). Catalysed by 3-isopropylmalate dehydrogenase: leuB.

[Further reactions]
* L-Aspartate => 4-Phospho-L-aspartate. ATP + L-Aspartate <=> ADP + 4-Phospho-L-aspartate (R00480, EC 2.7.2.4). Catalysed by aspartate kinase: CBM981_2345.
* 4-Phospho-L-aspartate => L-Aspartate 4-semialdehyde. L-Aspartate 4-semialdehyde + Orthophosphate + NADP+ <=> 4-Phospho-L-aspartate + NADPH + H+ (R02291, EC 1.2.1.11). Catalysed by aspartate-semialdehyde dehydrogenase: asd (CBM981_2354).
* Links 2-Oxoglutarate + L-Phenylalanine and L-Glutamate + Phenylpyruvate. L-Phenylalanine + 2-Oxoglutarate <=> Phenylpyruvate + L-Glutamate (R00694, EC 2.6.1.1). Catalysed by aspartate aminotransferase: aspC (CBM981_0211).
* Links 2-Oxoglutarate + L-Tyrosine and L-Glutamate + 3-(4-Hydroxyphenyl)pyruvate. L-Tyrosine + 2-Oxoglutarate <=> 3-(4-Hydroxyphenyl)pyruvate + L-Glutamate (R00734, EC 2.6.1.1). Catalysed by aspartate aminotransferase: aspC.
* 2-Oxoglutarate => Succinyl-CoA. 2-Oxoglutarate + CoA + NAD+ <=> Succinyl-CoA + CO2 + NADH + H+ (R08549, EC 1.2.1.105). Catalysed by dihydrolipoyl dehydrogenase: lpdA.
* 2-Oxoadipate => Glutaryl-CoA. 2-Oxoadipate + CoA + NAD+ <=> Glutaryl-CoA + CO2 + NADH + H+ (R01933, EC 1.2.1.-). Catalysed by dihydrolipoyl dehydrogenase: lpdA.
* 3-Methyl-2-oxobutanoic acid => 2-Methylpropanoyl-CoA. 3-Methyl-2-oxobutanoic acid + CoA + NAD+ <=> 2-Methylpropanoyl-CoA + CO2 + NADH + H+ (R01210, EC 1.2.1.25). Catalysed by dihydrolipoyl dehydrogenase: lpdA.
* 2-Oxobutanoate <=> (S)-2-Aminobutanoate. (S)-2-Aminobutanoate + 2-Oxoglutarate <=> 2-Oxobutanoate + L-Glutamate (R10991, EC 2.6.1.42). Catalysed by branched-chain amino acid aminotransferase: ilvE.
* (S)-3-Methyl-2-oxopentanoic acid => (S)-2-Methylbutanoyl-CoA. (S)-3-Methyl-2-oxopentanoic acid + CoA + NAD+ <=> (S)-2-Methylbutanoyl-CoA + CO2 + NADH + H+ (R03171, EC 1.2.1.25). Catalysed by dihydrolipoyl dehydrogenase: lpdA.
* Oxaloacetate <=> L-Aspartate. L-Aspartate + 2-Oxoglutarate <=> Oxaloacetate + L-Glutamate (R00355, EC 2.6.1.1). Catalysed by aspartate aminotransferase: aspC.
* alpha-Isopropylmalate => (2R,3S)-3-Isopropylmalate. (2R,3S)-3-Isopropylmalate <=> alpha-Isopropylmalate (R10170, EC 4.2.1.33). Catalysed by 3-isopropylmalate/(R)-2-methylmalate dehydratase large subunit: leuC; 3-isopropylmalate/(R)-2-methylmalate dehydratase small subunit: leuD.
* (2R,3S)-3-Isopropylmalate => 4-Methyl-2-oxopentanoate. (2R,3S)-3-Isopropylmalate + NAD+ <=> 4-Methyl-2-oxopentanoate + CO2 + NADH + H+ (R10052, EC 1.1.1.85). Catalysed by 3-isopropylmalate dehydrogenase: leuB.
* 4-Methyl-2-oxopentanoate <=> L-Leucine. L-Leucine + 2-Oxoglutarate <=> 4-Methyl-2-oxopentanoate + L-Glutamate (R01090, EC 2.6.1.42). Catalysed by branched-chain amino acid aminotransferase: ilvE.
* 4-Methyl-2-oxopentanoate => 3-Methylbutanoyl-CoA. 4-Methyl-2-oxopentanoate + CoA + NAD+ <=> 3-Methylbutanoyl-CoA + CO2 + NADH + H+ (R01651, EC 1.2.1.25). Catalysed by dihydrolipoyl dehydrogenase: lpdA.
* L-Alanine <=> Pyruvate. L-Alanine + Glyoxylate <=> Pyruvate + Glycine (R00369, EC 2.6.1.44). Catalysed by alanine-glyoxylate transaminase / serine-glyoxylate transaminase / serine-pyruvate transaminase: CBM981_0647.
* 2-(2'-Methylthio)ethylmalic acid <=> 3-(2'-Methylthio)ethylmalic acid (R08620, EC 4.2.1.170). Catalysed by 3-isopropylmalate/(R)-2-methylmalate dehydratase large subunit: leuC.
* Links 2-Oxo-5-methylthiopentanoic acid and Homomethionine. 2-Oxo-5-methylthiopentanoic acid + L-Amino acid <=> Homomethionine + 2-Oxo acid (R08622, EC 2.6.1.-). Catalysed by branched-chain amino acid aminotransferase: ilvE.
* 2-(3'-Methylthio)propylmalic acid <=> 3-(3'-Methylthio)propylmalic acid (R08624, EC 4.2.1.170). Catalysed by 3-isopropylmalate/(R)-2-methylmalate dehydratase large subunit: leuC.
* Links 2-Oxo-6-methylthiohexanoic acid and Dihomomethionine. 2-Oxo-6-methylthiohexanoic acid + L-Amino acid <=> Dihomomethionine + 2-Oxo acid (R08626, EC 2.6.1.-). Catalysed by branched-chain amino acid aminotransferase: ilvE.
* 2-(4'-Methylthio)butylmalic acid <=> 3-(4'-Methylthio)butylmalic acid (R08628, EC 4.2.1.170). Catalysed by 3-isopropylmalate/(R)-2-methylmalate dehydratase large subunit: leuC.
* 2-(5'-Methylthio)pentylmalic acid <=> 3-(5'-Methylthio)pentylmalic acid (R08634, EC 4.2.1.170). Catalysed by 3-isopropylmalate/(R)-2-methylmalate dehydratase large subunit: leuC.
* 2-(6'-Methylthio)hexylmalic acid <=> 3-(6'-Methylthio)hexylmalic acid (R08641, EC 4.2.1.170). Catalysed by 3-isopropylmalate/(R)-2-methylmalate dehydratase large subunit: leuC.
* 2-(7'-Methylthio)heptylmalic acid <=> 3-(7'-Methylthio)heptylmalic acid (R08645, EC 4.2.1.170). Catalysed by 3-isopropylmalate/(R)-2-methylmalate dehydratase large subunit: leuC.

[Modules complete in this genome]
* Valine/isoleucine biosynthesis, pyruvate => valine / 2-oxobutanoate => isoleucine (M00019)
* Ornithine biosynthesis, glutamate => ornithine (M00028)
* Citrate cycle, first carbon oxidation, oxaloacetate => 2-oxoglutarate (M00010)
* Leucine biosynthesis, 2-oxoisovalerate => 2-oxoisocaproate (M00432)
* Pyruvate oxidation, pyruvate => acetyl-CoA (M00307)
